Cysteine and methionine metabolism in Candidatus Gastranaerophilales bacterium HUM_12
Subsystem of 1916225.0 (lanl/friendlyNets), a genome-scale metabolic model of Candidatus Gastranaerophilales bacterium HUM_12. It holds 11 reactions and 10 genes.
The model file names no subsystems; reactions are grouped by the subsystem or pathway that their identifiers have in BiGG, VMH, KEGG or MetaCyc, so a group may be only a fragment of its pathway.

1. acetyl-CoA:L-serine O-acetyltransferase, EC 2.3.1.30
   Acetyl-CoA + L-Serine -> CoA + O-Acetyl-L-serine  (cytosol)
   Genes: DAB04132.1

2. O3-acetyl-L-serine:hydrogen-sulfide 2-amino-2-carboxyethyltransferase, EC 2.5.1.47, 2.5.1.65
   H2S + O-Acetyl-L-serine -> Acetate + L-Cysteine  (cytosol)
   Genes: DAB01295.1

3. L-Cysteine:2-oxoglutarate aminotransferase, EC 2.6.1.1, 2.6.1.3
   2-Oxoglutarate + L-Cysteine <-> Mercaptopyruvate + L-Glutamate  (cytosol)
   Genes: DAB03013.1 or DAB01294.1

4. ATP:L-methionine S-adenosyltransferase, EC 2.5.1.6
   L-Methionine + H2O + ATP -> S-Adenosyl-L-methionine + Phosphate + PPi + H+  (cytosol)
   Genes: DAB03144.1

5. S-adenosyl-L-methionine carboxy-lyase [(5-deoxy-5-adenosyl)(3-aminopropyl)methylsulfonium-forming], EC 4.1.1.50
   S-Adenosyl-L-methionine + H+ -> CO2 + S-Adenosylmethioninamine  (cytosol)
   Genes: DAB01105.1

6. S-Adenosylmethioninamine:putrescine 3-aminopropyltransferase, EC 2.5.1.16
   S-Adenosylmethioninamine + Putrescine -> Spermidine + H+ + 5-Methylthioadenosine  (cytosol)
   Genes: DAB04336.1

7. S-methyl-5'-thioadenosine:phosphate S-methyl-5-thio-alpha-D-ribosyl-transferase, EC 2.4.2.28
   5-Methylthioadenosine + Phosphate <-> Adenine + methylthioribose-1-phosphate  (cytosol)
   Genes: DAB01377.1

8. 5-Methylthio-5-deoxy-D-ribose-1-phosphate ketol-isomerase, EC 5.3.1.23
   methylthioribose-1-phosphate <-> methylthioribulose-1-phosphate  (cytosol)
   Genes: DAB02825.1

9. S-adenosyl-L-methionine:premithramycin-A3' C-methyltransferase, EC 2.1.1.-
   S-Adenosyl-L-methionine -> S-Adenosyl-homocysteine + H+  (cytosol)

10. S-Adenosyl-L-homocysteine hydrolase, EC 3.3.1.1
   S-Adenosyl-homocysteine + H2O <-> Homocysteine + Adenosine  (cytosol)
   Genes: DAB04054.1

11. 5-Methyltetrahydrofolate:L-homocysteine S-methyltransferase, EC 2.1.1.13
   L-Methionine + Tetrahydrofolate -> Homocysteine + 5-Methyltetrahydrofolate  (cytosol)

Genes: DAB04132.1, DAB01295.1, DAB02825.1, DAB01377.1, DAB03144.1, DAB03013.1, DAB01294.1, DAB04336.1, DAB04054.1, DAB01105.1